Fatty acid metabolism - Mycobacterium intracellulare subsp. intracellulare
KEGG pathway mid01212
Organism: Mycobacterium intracellulare subsp. intracellulare (Prokaryotes > Bacteria > Actinomycetota > Mycobacterium)
Projected from a reference pathway through KEGG orthologs, so not all of it need apply to this organism.
Class: Pathway map

Fatty acid biosynthesis, elongation (module M00083, complete in this genome)
1) Acetyl-[acyl-carrier protein] + Malonyl-[acyl-carrier protein] => Acetoacetyl-[acp]. Acetyl-[acyl-carrier protein] + Malonyl-[acyl-carrier protein] <=> Acetoacetyl-[acp] + CO2 + Acyl-carrier protein (R04355, EC 2.3.1.-). Catalysed by fatty acid synthase, bacteria type: MIP_02372.
2) Acetoacetyl-[acp] => (3R)-3-Hydroxybutanoyl-[acyl-carrier protein]. (3R)-3-Hydroxybutanoyl-[acyl-carrier protein] + NADP+ <=> Acetoacetyl-[acp] + NADPH + H+ (R04533, EC 1.1.1.100, 2.3.1.-). Catalysed by 3-oxoacyl-[acyl-carrier protein] reductase: MIP_00134, MIP_00956, MIP_01306, MIP_02254, MIP_02282, MIP_02641, MIP_02661, MIP_02664, MIP_02697, MIP_02698, MIP_03700, MIP_06087, MIP_07298, MIP_07684, MIP_07704; fatty acid synthase, bacteria type: MIP_02372.
3) (3R)-3-Hydroxybutanoyl-[acyl-carrier protein] => But-2-enoyl-[acyl-carrier protein]. (3R)-3-Hydroxybutanoyl-[acyl-carrier protein] <=> But-2-enoyl-[acyl-carrier protein] + H2O (R04428, EC 2.3.1.-). Catalysed by fatty acid synthase, bacteria type: MIP_02372.
4) But-2-enoyl-[acyl-carrier protein] => Butyryl-[acp]. Butyryl-[acp] + NAD+ <=> But-2-enoyl-[acyl-carrier protein] + NADH + H+ (R04429, EC 1.3.1.9, 2.3.1.-). Catalysed by enoyl-[acyl-carrier protein] reductase II: MIP_03632; fatty acid synthase, bacteria type: MIP_02372.
5) Butyryl-[acp] + Malonyl-[acyl-carrier protein] => 3-Oxohexanoyl-[acp]. Butyryl-[acp] + Malonyl-[acyl-carrier protein] <=> 3-Oxohexanoyl-[acp] + CO2 + Acyl-carrier protein (R04952, EC 2.3.1.-). Catalysed by fatty acid synthase, bacteria type: MIP_02372.
6) 3-Oxohexanoyl-[acp] => (3R)-3-Hydroxyhexanoyl-[acyl-carrier protein]. (3R)-3-Hydroxyhexanoyl-[acyl-carrier protein] + NADP+ <=> 3-Oxohexanoyl-[acp] + NADPH + H+ (R04953, EC 1.1.1.100, 2.3.1.-). Catalysed by 3-oxoacyl-[acyl-carrier protein] reductase: MIP_00134, MIP_00956, MIP_01306, MIP_02254, MIP_02282, MIP_02641, MIP_02661, MIP_02664, MIP_02697, MIP_02698, MIP_03700, MIP_06087, MIP_07298, MIP_07684, MIP_07704; fatty acid synthase, bacteria type: MIP_02372.
7) (3R)-3-Hydroxyhexanoyl-[acyl-carrier protein] => trans-Hex-2-enoyl-[acp]. (3R)-3-Hydroxyhexanoyl-[acyl-carrier protein] <=> trans-Hex-2-enoyl-[acp] + H2O (R04954, EC 2.3.1.-). Catalysed by fatty acid synthase, bacteria type: MIP_02372.
8) trans-Hex-2-enoyl-[acp] => Hexanoyl-[acp]. Hexanoyl-[acp] + NAD+ <=> trans-Hex-2-enoyl-[acp] + NADH + H+ (R04955, EC 1.3.1.9, 2.3.1.-). Catalysed by enoyl-[acyl-carrier protein] reductase II: MIP_03632; fatty acid synthase, bacteria type: MIP_02372.
9) Hexanoyl-[acp] + Malonyl-[acyl-carrier protein] => 3-Oxooctanoyl-[acp]. Hexanoyl-[acp] + Malonyl-[acyl-carrier protein] <=> 3-Oxooctanoyl-[acp] + CO2 + Acyl-carrier protein (R04957, EC 2.3.1.-). Catalysed by fatty acid synthase, bacteria type: MIP_02372.
10) 3-Oxooctanoyl-[acp] => (3R)-3-Hydroxyoctanoyl-[acyl-carrier protein]. (3R)-3-Hydroxyoctanoyl-[acyl-carrier protein] + NADP+ <=> 3-Oxooctanoyl-[acp] + NADPH + H+ (R04536, EC 1.1.1.100, 2.3.1.-). Catalysed by 3-oxoacyl-[acyl-carrier protein] reductase: MIP_00134, MIP_00956, MIP_01306, MIP_02254, MIP_02282, MIP_02641, MIP_02661, MIP_02664, MIP_02697, MIP_02698, MIP_03700, MIP_06087, MIP_07298, MIP_07684, MIP_07704; fatty acid synthase, bacteria type: MIP_02372.
11) (3R)-3-Hydroxyoctanoyl-[acyl-carrier protein] => trans-Oct-2-enoyl-[acp]. (3R)-3-Hydroxyoctanoyl-[acyl-carrier protein] <=> trans-Oct-2-enoyl-[acp] + H2O (R04537, EC 2.3.1.-). Catalysed by fatty acid synthase, bacteria type: MIP_02372.
12) trans-Oct-2-enoyl-[acp] => Octanoyl-[acp]. Octanoyl-[acp] + NAD+ <=> trans-Oct-2-enoyl-[acp] + NADH + H+ (R04958, EC 1.3.1.9, 2.3.1.-). Catalysed by enoyl-[acyl-carrier protein] reductase II: MIP_03632; fatty acid synthase, bacteria type: MIP_02372.
13) Octanoyl-[acp] + Malonyl-[acyl-carrier protein] => 3-Oxodecanoyl-[acp]. Octanoyl-[acp] + Malonyl-[acyl-carrier protein] <=> 3-Oxodecanoyl-[acp] + CO2 + Acyl-carrier protein (R04960, EC 2.3.1.-). Catalysed by fatty acid synthase, bacteria type: MIP_02372.
14) 3-Oxodecanoyl-[acp] => (3R)-3-Hydroxydecanoyl-[acyl-carrier protein]. (3R)-3-Hydroxydecanoyl-[acyl-carrier protein] + NADP+ <=> 3-Oxodecanoyl-[acp] + NADPH (R04534, EC 1.1.1.100, 2.3.1.-). Catalysed by 3-oxoacyl-[acyl-carrier protein] reductase: MIP_00134, MIP_00956, MIP_01306, MIP_02254, MIP_02282, MIP_02641, MIP_02661, MIP_02664, MIP_02697, MIP_02698, MIP_03700, MIP_06087, MIP_07298, MIP_07684, MIP_07704; fatty acid synthase, bacteria type: MIP_02372.
15) (3R)-3-Hydroxydecanoyl-[acyl-carrier protein] => trans-Dec-2-enoyl-[acp]. (3R)-3-Hydroxydecanoyl-[acyl-carrier protein] <=> trans-Dec-2-enoyl-[acp] + H2O (R04535, EC 2.3.1.-). Catalysed by fatty acid synthase, bacteria type: MIP_02372.
16) trans-Dec-2-enoyl-[acp] => Decanoyl-[acp]. Decanoyl-[acp] + NAD+ <=> trans-Dec-2-enoyl-[acp] + NADH + H+ (R04961, EC 1.3.1.9, 2.3.1.-). Catalysed by enoyl-[acyl-carrier protein] reductase II: MIP_03632; fatty acid synthase, bacteria type: MIP_02372.
17) Decanoyl-[acp] + Malonyl-[acyl-carrier protein] => 3-Oxododecanoyl-[acp]. Decanoyl-[acp] + Malonyl-[acyl-carrier protein] <=> 3-Oxododecanoyl-[acp] + CO2 + Acyl-carrier protein (R04963, EC 2.3.1.-). Catalysed by fatty acid synthase, bacteria type: MIP_02372.
18) 3-Oxododecanoyl-[acp] => (3R)-3-Hydroxydodecanoyl-[acyl-carrier protein]. (3R)-3-Hydroxydodecanoyl-[acyl-carrier protein] + NADP+ <=> 3-Oxododecanoyl-[acp] + NADPH + H+ (R04964, EC 1.1.1.100, 2.3.1.-). Catalysed by 3-oxoacyl-[acyl-carrier protein] reductase: MIP_00134, MIP_00956, MIP_01306, MIP_02254, MIP_02282, MIP_02641, MIP_02661, MIP_02664, MIP_02697, MIP_02698, MIP_03700, MIP_06087, MIP_07298, MIP_07684, MIP_07704; fatty acid synthase, bacteria type: MIP_02372.
19) (3R)-3-Hydroxydodecanoyl-[acyl-carrier protein] => trans-Dodec-2-enoyl-[acp]. (3R)-3-Hydroxydodecanoyl-[acyl-carrier protein] <=> trans-Dodec-2-enoyl-[acp] + H2O (R04965, EC 2.3.1.-). Catalysed by fatty acid synthase, bacteria type: MIP_02372.
20) trans-Dodec-2-enoyl-[acp] => Dodecanoyl-[acyl-carrier protein]. Dodecanoyl-[acyl-carrier protein] + NAD+ <=> trans-Dodec-2-enoyl-[acp] + NADH + H+ (R04724, EC 1.3.1.9, 2.3.1.-). Catalysed by enoyl-[acyl-carrier protein] reductase II: MIP_03632; fatty acid synthase, bacteria type: MIP_02372.
21) Dodecanoyl-[acyl-carrier protein] + Malonyl-[acyl-carrier protein] => 3-Oxotetradecanoyl-[acp]. Dodecanoyl-[acyl-carrier protein] + Malonyl-[acyl-carrier protein] <=> 3-Oxotetradecanoyl-[acp] + CO2 + Acyl-carrier protein (R04726, EC 2.3.1.-). Catalysed by fatty acid synthase, bacteria type: MIP_02372.
22) 3-Oxotetradecanoyl-[acp] => (3R)-3-Hydroxytetradecanoyl-[acyl-carrier protein]. (3R)-3-Hydroxytetradecanoyl-[acyl-carrier protein] + NADP+ <=> 3-Oxotetradecanoyl-[acp] + NADPH + H+ (R04566, EC 1.1.1.100, 2.3.1.-). Catalysed by 3-oxoacyl-[acyl-carrier protein] reductase: MIP_00134, MIP_00956, MIP_01306, MIP_02254, MIP_02282, MIP_02641, MIP_02661, MIP_02664, MIP_02697, MIP_02698, MIP_03700, MIP_06087, MIP_07298, MIP_07684, MIP_07704; fatty acid synthase, bacteria type: MIP_02372.
23) (3R)-3-Hydroxytetradecanoyl-[acyl-carrier protein] => trans-Tetradec-2-enoyl-[acp]. (3R)-3-Hydroxytetradecanoyl-[acyl-carrier protein] <=> trans-Tetradec-2-enoyl-[acp] + H2O (R04568, EC 2.3.1.-). Catalysed by fatty acid synthase, bacteria type: MIP_02372.
24) trans-Tetradec-2-enoyl-[acp] => Tetradecanoyl-[acp]. Tetradecanoyl-[acp] + NAD+ <=> trans-Tetradec-2-enoyl-[acp] + NADH + H+ (R04966, EC 1.3.1.9, 2.3.1.-). Catalysed by enoyl-[acyl-carrier protein] reductase II: MIP_03632; fatty acid synthase, bacteria type: MIP_02372.
25) Tetradecanoyl-[acp] + Malonyl-[acyl-carrier protein] => 3-Oxohexadecanoyl-[acp]. Tetradecanoyl-[acp] + Malonyl-[acyl-carrier protein] <=> 3-Oxohexadecanoyl-[acp] + CO2 + Acyl-carrier protein (R04968, EC 2.3.1.-). Catalysed by fatty acid synthase, bacteria type: MIP_02372.
26) 3-Oxohexadecanoyl-[acp] => (3R)-3-Hydroxypalmitoyl-[acyl-carrier protein]. (3R)-3-Hydroxypalmitoyl-[acyl-carrier protein] + NADP+ <=> 3-Oxohexadecanoyl-[acp] + NADPH + H+ (R04543, EC 1.1.1.100, 2.3.1.-). Catalysed by 3-oxoacyl-[acyl-carrier protein] reductase: MIP_00134, MIP_00956, MIP_01306, MIP_02254, MIP_02282, MIP_02641, MIP_02661, MIP_02664, MIP_02697, MIP_02698, MIP_03700, MIP_06087, MIP_07298, MIP_07684, MIP_07704; fatty acid synthase, bacteria type: MIP_02372.
27) (3R)-3-Hydroxypalmitoyl-[acyl-carrier protein] => trans-Hexadec-2-enoyl-[acp]. (3R)-3-Hydroxypalmitoyl-[acyl-carrier protein] <=> trans-Hexadec-2-enoyl-[acp] + H2O (R04544, EC 2.3.1.-). Catalysed by fatty acid synthase, bacteria type: MIP_02372.
28) trans-Hexadec-2-enoyl-[acp] => Hexadecanoyl-[acp]. Hexadecanoyl-[acp] + NAD+ <=> trans-Hexadec-2-enoyl-[acp] + NADH + H+ (R04969, EC 1.3.1.9, 2.3.1.-). Catalysed by enoyl-[acyl-carrier protein] reductase II: MIP_03632; fatty acid synthase, bacteria type: MIP_02372.

beta-Oxidation (module M00087, complete in this genome)
1) Palmitoyl-CoA => trans-Hexadec-2-enoyl-CoA. Palmitoyl-CoA + FAD <=> trans-Hexadec-2-enoyl-CoA + FADH2 (R01279, EC 1.3.3.6, 1.3.8.7, 1.3.8.8). Catalysed by acyl-CoA oxidase: MIP_02874; acyl-CoA dehydrogenase: MIP_00040, MIP_00614, MIP_01327, MIP_01590, MIP_03695, MIP_05715, MIP_05851, MIP_05865, MIP_07118, MIP_07336, MIP_07526; long-chain-acyl-CoA dehydrogenase: MIP_05184, MIP_07080.
2) trans-Hexadec-2-enoyl-CoA <=> (S)-3-Hydroxyhexadecanoyl-CoA. (S)-3-Hydroxyhexadecanoyl-CoA <=> trans-Hexadec-2-enoyl-CoA + H2O (R04738, EC 4.2.1.17). Catalysed by enoyl-CoA hydratase: MIP_01775, MIP_02461, MIP_04675, MIP_05653; 3-hydroxyacyl-CoA dehydrogenase / enoyl-CoA hydratase / 3-hydroxybutyryl-CoA epimerase: MIP_01435.
3) (S)-3-Hydroxyhexadecanoyl-CoA <=> 3-Oxopalmitoyl-CoA. (S)-3-Hydroxyhexadecanoyl-CoA + NAD+ <=> 3-Oxopalmitoyl-CoA + NADH + H+ (R04737, EC 1.1.1.35). Catalysed by 3-hydroxyacyl-CoA dehydrogenase / enoyl-CoA hydratase / 3-hydroxybutyryl-CoA epimerase: MIP_01435.
4) 3-Oxopalmitoyl-CoA <=> Tetradecanoyl-CoA + Acetyl-CoA. Tetradecanoyl-CoA + Acetyl-CoA <=> CoA + 3-Oxopalmitoyl-CoA (R03991, EC 2.3.1.16). Catalysed by acetyl-CoA acyltransferase: MIP_01256, MIP_01331, MIP_01899, MIP_02948, MIP_05285, MIP_06103.
5) Tetradecanoyl-CoA => trans-Tetradec-2-enoyl-CoA. Tetradecanoyl-CoA + FAD <=> trans-Tetradec-2-enoyl-CoA + FADH2 (R03990, EC 1.3.3.6, 1.3.8.7, 1.3.8.8). Catalysed by acyl-CoA oxidase: MIP_02874; acyl-CoA dehydrogenase: MIP_00040, MIP_00614, MIP_01327, MIP_01590, MIP_03695, MIP_05715, MIP_05851, MIP_05865, MIP_07118, MIP_07336, MIP_07526; long-chain-acyl-CoA dehydrogenase: MIP_05184, MIP_07080.
6) trans-Tetradec-2-enoyl-CoA <=> (S)-3-Hydroxytetradecanoyl-CoA. (S)-3-Hydroxytetradecanoyl-CoA <=> trans-Tetradec-2-enoyl-CoA + H2O (R04740, EC 4.2.1.17). Catalysed by enoyl-CoA hydratase: MIP_01775, MIP_02461, MIP_04675, MIP_05653; 3-hydroxyacyl-CoA dehydrogenase / enoyl-CoA hydratase / 3-hydroxybutyryl-CoA epimerase: MIP_01435.
7) (S)-3-Hydroxytetradecanoyl-CoA <=> 3-Oxotetradecanoyl-CoA. (S)-3-Hydroxytetradecanoyl-CoA + NAD+ <=> 3-Oxotetradecanoyl-CoA + NADH (R04739, EC 1.1.1.35). Catalysed by 3-hydroxyacyl-CoA dehydrogenase / enoyl-CoA hydratase / 3-hydroxybutyryl-CoA epimerase: MIP_01435.
8) 3-Oxotetradecanoyl-CoA <=> Lauroyl-CoA + Acetyl-CoA. Lauroyl-CoA + Acetyl-CoA <=> CoA + 3-Oxotetradecanoyl-CoA (R03858, EC 2.3.1.16). Catalysed by acetyl-CoA acyltransferase: MIP_01256, MIP_01331, MIP_01899, MIP_02948, MIP_05285, MIP_06103.
9) Lauroyl-CoA => 2-trans-Dodecenoyl-CoA. Lauroyl-CoA + FAD <=> 2-trans-Dodecenoyl-CoA + FADH2 (R03857, EC 1.3.3.6, 1.3.8.7, 1.3.8.8). Catalysed by acyl-CoA oxidase: MIP_02874; acyl-CoA dehydrogenase: MIP_00040, MIP_00614, MIP_01327, MIP_01590, MIP_03695, MIP_05715, MIP_05851, MIP_05865, MIP_07118, MIP_07336, MIP_07526; long-chain-acyl-CoA dehydrogenase: MIP_05184, MIP_07080.
10) 2-trans-Dodecenoyl-CoA <=> (S)-3-Hydroxydodecanoyl-CoA. (S)-3-Hydroxydodecanoyl-CoA <=> 2-trans-Dodecenoyl-CoA + H2O (R04170, EC 4.2.1.17). Catalysed by enoyl-CoA hydratase: MIP_01775, MIP_02461, MIP_04675, MIP_05653; 3-hydroxyacyl-CoA dehydrogenase / enoyl-CoA hydratase / 3-hydroxybutyryl-CoA epimerase: MIP_01435.
11) (S)-3-Hydroxydodecanoyl-CoA <=> 3-Oxododecanoyl-CoA. (S)-3-Hydroxydodecanoyl-CoA + NAD+ <=> 3-Oxododecanoyl-CoA + NADH + H+ (R04741, EC 1.1.1.35). Catalysed by 3-hydroxyacyl-CoA dehydrogenase / enoyl-CoA hydratase / 3-hydroxybutyryl-CoA epimerase: MIP_01435.
12) 3-Oxododecanoyl-CoA <=> Decanoyl-CoA + Acetyl-CoA. Decanoyl-CoA + Acetyl-CoA <=> CoA + 3-Oxododecanoyl-CoA (R04742, EC 2.3.1.16). Catalysed by acetyl-CoA acyltransferase: MIP_01256, MIP_01331, MIP_01899, MIP_02948, MIP_05285, MIP_06103.
13) Decanoyl-CoA => trans-Dec-2-enoyl-CoA. Decanoyl-CoA + FAD <=> trans-Dec-2-enoyl-CoA + FADH2 (R04754, EC 1.3.3.6, 1.3.8.7, 1.3.8.8). Catalysed by acyl-CoA oxidase: MIP_02874; acyl-CoA dehydrogenase: MIP_00040, MIP_00614, MIP_01327, MIP_01590, MIP_03695, MIP_05715, MIP_05851, MIP_05865, MIP_07118, MIP_07336, MIP_07526; long-chain-acyl-CoA dehydrogenase: MIP_05184, MIP_07080.
14) trans-Dec-2-enoyl-CoA <=> (S)-Hydroxydecanoyl-CoA. (S)-Hydroxydecanoyl-CoA <=> trans-Dec-2-enoyl-CoA + H2O (R04744, EC 4.2.1.17). Catalysed by enoyl-CoA hydratase: MIP_01775, MIP_02461, MIP_04675, MIP_05653; 3-hydroxyacyl-CoA dehydrogenase / enoyl-CoA hydratase / 3-hydroxybutyryl-CoA epimerase: MIP_01435.
15) (S)-Hydroxydecanoyl-CoA <=> 3-Oxodecanoyl-CoA. Reaction R04743. No gene is listed for this step.
16) 3-Oxodecanoyl-CoA <=> Octanoyl-CoA + Acetyl-CoA. Octanoyl-CoA + Acetyl-CoA <=> CoA + 3-Oxodecanoyl-CoA (R03778, EC 2.3.1.16). Catalysed by acetyl-CoA acyltransferase: MIP_01256, MIP_01331, MIP_01899, MIP_02948, MIP_05285, MIP_06103.
17) Octanoyl-CoA => trans-Oct-2-enoyl-CoA. Octanoyl-CoA + FAD <=> trans-Oct-2-enoyl-CoA + FADH2 (R03777, EC 1.3.3.6, 1.3.8.7, 1.3.8.8). Catalysed by acyl-CoA oxidase: MIP_02874; acyl-CoA dehydrogenase: MIP_00040, MIP_00614, MIP_01327, MIP_01590, MIP_03695, MIP_05715, MIP_05851, MIP_05865, MIP_07118, MIP_07336, MIP_07526; long-chain-acyl-CoA dehydrogenase: MIP_05184, MIP_07080.
18) trans-Oct-2-enoyl-CoA <=> (S)-3-Hydroxyoctanoyl-CoA. (S)-3-Hydroxyoctanoyl-CoA <=> trans-Oct-2-enoyl-CoA + H2O (R04746, EC 4.2.1.17). Catalysed by enoyl-CoA hydratase: MIP_01775, MIP_02461, MIP_04675, MIP_05653; 3-hydroxyacyl-CoA dehydrogenase / enoyl-CoA hydratase / 3-hydroxybutyryl-CoA epimerase: MIP_01435.
19) (S)-3-Hydroxyoctanoyl-CoA <=> 3-Oxooctanoyl-CoA. (S)-3-Hydroxyoctanoyl-CoA + NAD+ <=> 3-Oxooctanoyl-CoA + NADH + H+ (R04745, EC 1.1.1.35). Catalysed by 3-hydroxyacyl-CoA dehydrogenase / enoyl-CoA hydratase / 3-hydroxybutyryl-CoA epimerase: MIP_01435.
20) 3-Oxooctanoyl-CoA <=> Hexanoyl-CoA + Acetyl-CoA. Hexanoyl-CoA + Acetyl-CoA <=> CoA + 3-Oxooctanoyl-CoA (R04747, EC 2.3.1.16). Catalysed by acetyl-CoA acyltransferase: MIP_01256, MIP_01331, MIP_01899, MIP_02948, MIP_05285, MIP_06103.
21) Hexanoyl-CoA => trans-Hex-2-enoyl-CoA. Hexanoyl-CoA + FAD <=> trans-Hex-2-enoyl-CoA + FADH2 (R04751, EC 1.3.3.6, 1.3.8.7, 1.3.8.8). Catalysed by acyl-CoA oxidase: MIP_02874; acyl-CoA dehydrogenase: MIP_00040, MIP_00614, MIP_01327, MIP_01590, MIP_03695, MIP_05715, MIP_05851, MIP_05865, MIP_07118, MIP_07336, MIP_07526; long-chain-acyl-CoA dehydrogenase: MIP_05184, MIP_07080.
22) trans-Hex-2-enoyl-CoA <=> (S)-Hydroxyhexanoyl-CoA. (S)-Hydroxyhexanoyl-CoA <=> trans-Hex-2-enoyl-CoA + H2O (R04749, EC 4.2.1.17). Catalysed by enoyl-CoA hydratase: MIP_01775, MIP_02461, MIP_04675, MIP_05653; 3-hydroxyacyl-CoA dehydrogenase / enoyl-CoA hydratase / 3-hydroxybutyryl-CoA epimerase: MIP_01435.
23) (S)-Hydroxyhexanoyl-CoA <=> 3-Oxohexanoyl-CoA. (S)-Hydroxyhexanoyl-CoA + NAD+ <=> 3-Oxohexanoyl-CoA + NADH + H+ (R04748, EC 1.1.1.35). Catalysed by 3-hydroxyacyl-CoA dehydrogenase / enoyl-CoA hydratase / 3-hydroxybutyryl-CoA epimerase: MIP_01435.
24) 3-Oxohexanoyl-CoA <=> Butanoyl-CoA + Acetyl-CoA. Acetyl-CoA + Butanoyl-CoA <=> CoA + 3-Oxohexanoyl-CoA (R01177, EC 2.3.1.16, 2.3.1.9). Catalysed by acetyl-CoA C-acetyltransferase: MIP_00213, MIP_00215, MIP_00318, MIP_00959, MIP_00974, MIP_01002, MIP_01433, MIP_01517, MIP_01569, MIP_01780, MIP_02216, MIP_02256, MIP_02295, MIP_03750, MIP_03985, MIP_05710, MIP_07297; acetyl-CoA acyltransferase: MIP_01256, MIP_01331, MIP_01899, MIP_02948, MIP_05285, MIP_06103.
25) Butanoyl-CoA <=> Crotonoyl-CoA. Butanoyl-CoA + FAD <=> FADH2 + Crotonoyl-CoA (R01175, EC 1.3.3.6, 1.3.8.7). Catalysed by acyl-CoA oxidase: MIP_02874; acyl-CoA dehydrogenase: MIP_00040, MIP_00614, MIP_01327, MIP_01590, MIP_03695, MIP_05715, MIP_05851, MIP_05865, MIP_07118, MIP_07336, MIP_07526.
26) Crotonoyl-CoA <=> (S)-3-Hydroxybutanoyl-CoA. (S)-3-Hydroxybutanoyl-CoA <=> Crotonoyl-CoA + H2O (R03026, EC 4.2.1.17). Catalysed by enoyl-CoA hydratase: MIP_01775, MIP_02461, MIP_04675, MIP_05653; 3-hydroxyacyl-CoA dehydrogenase / enoyl-CoA hydratase / 3-hydroxybutyryl-CoA epimerase: MIP_01435.
27) (S)-3-Hydroxybutanoyl-CoA <=> Acetoacetyl-CoA. (S)-3-Hydroxybutanoyl-CoA + NAD+ <=> Acetoacetyl-CoA + NADH + H+ (R01975, EC 1.1.1.35). Catalysed by 3-hydroxyacyl-CoA dehydrogenase / enoyl-CoA hydratase / 3-hydroxybutyryl-CoA epimerase: MIP_01435.
28) Acetoacetyl-CoA <=> Acetyl-CoA. 2 Acetyl-CoA <=> CoA + Acetoacetyl-CoA (R00238, EC 2.3.1.16, 2.3.1.9). Catalysed by acetyl-CoA C-acetyltransferase: MIP_00213, MIP_00215, MIP_00318, MIP_00959, MIP_00974, MIP_01002, MIP_01433, MIP_01517, MIP_01569, MIP_01780, MIP_02216, MIP_02256, MIP_02295, MIP_03750, MIP_03985, MIP_05710, MIP_07297; acetyl-CoA acyltransferase: MIP_01256, MIP_01331, MIP_01899, MIP_02948, MIP_05285, MIP_06103.

Fatty acid biosynthesis, initiation (module M00082, complete in this genome)
1) Acetyl-CoA => Malonyl-CoA. ATP + Acetyl-CoA + HCO3- <=> ADP + Orthophosphate + Malonyl-CoA (R00742, EC 6.4.1.2). Catalysed by acetyl-CoA carboxylase biotin carboxyl carrier protein: MIP_06075; acetyl-CoA/propionyl-CoA/long-chain acyl-CoA carboxylase, biotin carboxylase, biotin carboxyl carrier protein: MIP_06207; acetyl-CoA/propionyl-CoA carboxylase carboxyl transferase subunit: MIP_03075.
2) Malonyl-CoA => Malonyl-[acyl-carrier protein]. Malonyl-CoA + Acyl-carrier protein <=> CoA + Malonyl-[acyl-carrier protein] (R01626, EC 2.3.1.39, 2.3.1.-). Catalysed by [acyl-carrier-protein] S-malonyltransferase: MIP_03080, MIP_06686; fatty acid synthase, bacteria type: MIP_02372.
3) From the substrate of step 1: Acetyl-CoA => Acetyl-[acyl-carrier protein]. Acetyl-CoA + Acyl-carrier protein <=> CoA + Acetyl-[acyl-carrier protein] (R01624, EC 2.3.1.-). Catalysed by fatty acid synthase, bacteria type: MIP_02372.
4) Acetyl-[acyl-carrier protein] + Malonyl-[acyl-carrier protein] => Acetoacetyl-[acp]. Reaction R04355 (MIP_02372), as in step 1 of module M00083.
Alternative to steps 3-4: Acetyl-CoA + Malonyl-[acyl-carrier protein] => Acetoacetyl-[acp]. Acetyl-CoA + Malonyl-[acyl-carrier protein] <=> Acetoacetyl-[acp] + CoA + CO2 (R10707, EC 2.3.1.180). Catalysed by 3-oxoacyl-[acyl-carrier-protein] synthase III: MIP_06476.

Further reactions
(6Z,9Z,12Z,15Z,18Z,21Z)-Tetracosahexaenoyl-CoA => (2E,6Z,9Z,12Z,15Z,18Z,21Z)-Tetracosaheptaenoyl-CoA. (6Z,9Z,12Z,15Z,18Z,21Z)-Tetracosahexaenoyl-CoA + Oxygen <=> (2E,6Z,9Z,12Z,15Z,18Z,21Z)-Tetracosaheptaenoyl-CoA + Hydrogen peroxide (R07934, EC 1.3.3.6). Catalysed by acyl-CoA oxidase: MIP_02874.
(6Z,9Z,12Z,15Z,18Z)-Tetracosapentaenoyl-CoA => (2E,6Z,9Z,12Z,15Z,18Z)-Tetracosahexaenoyl-CoA. (6Z,9Z,12Z,15Z,18Z)-Tetracosapentaenoyl-CoA + Oxygen <=> (2E,6Z,9Z,12Z,15Z,18Z)-Tetracosahexaenoyl-CoA + Hydrogen peroxide (R07950, EC 1.3.3.6). Catalysed by acyl-CoA oxidase: MIP_02874.
Hexadecanoic acid => Palmitoyl-CoA. ATP + Hexadecanoic acid + CoA <=> AMP + Palmitoyl-CoA + Diphosphate (R01280, EC 6.2.1.3). Catalysed by long-chain-fatty-acid---CoA ligase: MIP_02273, MIP_02705, MIP_03190.
Hexadecanoyl-[acp] => 3-Oxostearoyl-[acp]. Hexadecanoyl-[acp] + Malonyl-[acyl-carrier protein] <=> 3-Oxostearoyl-[acp] + Acyl-carrier protein + CO2 (R07762, EC 2.3.1.-). Catalysed by fatty acid synthase, bacteria type: MIP_02372.
3-Oxostearoyl-[acp] => (3R)-3-Hydroxyoctadecanoyl-[acyl-carrier protein]. 3-Oxostearoyl-[acp] + NADPH + H+ <=> (3R)-3-Hydroxyoctadecanoyl-[acyl-carrier protein] + NADP+ (R07763, EC 1.1.1.100, 2.3.1.-). Catalysed by 3-oxoacyl-[acyl-carrier protein] reductase: MIP_00134, MIP_00956, MIP_01306, MIP_02254, MIP_02282, MIP_02641, MIP_02661, MIP_02664, MIP_02697, MIP_02698, MIP_03700, MIP_06087, MIP_07298, MIP_07684, MIP_07704; fatty acid synthase, bacteria type: MIP_02372.
(3R)-3-Hydroxyoctadecanoyl-[acyl-carrier protein] => (2E)-Octadecenoyl-[acp]. (3R)-3-Hydroxyoctadecanoyl-[acyl-carrier protein] <=> (2E)-Octadecenoyl-[acp] + H2O (R07764, EC 2.3.1.-). Catalysed by fatty acid synthase, bacteria type: MIP_02372.
(2E)-Octadecenoyl-[acp] => Octadecanoyl-[acyl-carrier protein]. (2E)-Octadecenoyl-[acp] + NADH + H+ <=> Octadecanoyl-[acyl-carrier protein] + NAD+ (R07765, EC 1.3.1.9, 2.3.1.-). Catalysed by enoyl-[acyl-carrier protein] reductase II: MIP_03632; fatty acid synthase, bacteria type: MIP_02372.
Links Octadecanoyl-[acyl-carrier protein] and Oleoyl-[acyl-carrier protein]. Octadecanoyl-[acyl-carrier protein] + 2 Reduced ferredoxin + Oxygen + 2 H+ <=> Oleoyl-[acyl-carrier protein] + 2 Oxidized ferredoxin + 2 H2O (R03370, EC 1.14.19.2). Catalysed by acyl-[acyl-carrier protein] desaturase: MIP_01188; acyl-[acyl-carrier protein] desaturase: MIP_01807.
Hexadecanoyl-[acp] => Palmitoyl-CoA. Hexadecanoyl-[acp] + CoA <=> Palmitoyl-CoA + Acyl-carrier protein (R10700, EC 2.3.1.-). Catalysed by fatty acid synthase, bacteria type: MIP_02372.
Links Stearoyl-CoA and Oleoyl-CoA. Stearoyl-CoA + NADPH + H+ + Oxygen <=> Oleoyl-CoA + NADP+ + 2 H2O (R12048, EC 1.14.19.-). Catalysed by NADPH-dependent stearoyl-CoA 9-desaturase: MIP_03759, MIP_04107, MIP_06109, MIP_07562; stearoyl-CoA 9-desaturase NADPH oxidoreductase: MIP_03758, MIP_06111, MIP_07565.

Modules complete in this genome
beta-Oxidation, acyl-CoA synthesis (M00086)
Fatty acid biosynthesis, initiation (M00082)
Fatty acid biosynthesis, elongation (M00083)
beta-Oxidation (M00087)
